Cardiolipin Biosynthesis CL(13:0/18:0/i-18:0/a-25:0) (SMP0195547)

Organism: Homo sapiens
Category: Metabolite Pathway / Metabolic

Summary
Cardiolipin (CL) is an important component of the inner mitochondrial membrane where it constitutes about 20% of the total lipid composition. It is essential for the optimal function of numerous enzymes that are involved in mitochondrial energy metabolism (Wikipedia). Cardiolipin biosynthesis occurs mainly in the mitochondria, but there also exists an alternative synthesis route for CDP-diacylglycerol that takes place in the endoplasmic reticulum. This second route may supplement this pathway. All membrane-localized enzymes are coloured dark green in the image. First, dihydroxyacetone phosphate (or glycerone phosphate) from glycolysis is used by the cytosolic enzyme glycerol-3-phosphate dehydrogenase [NAD(+)] to synthesize sn-glycerol 3-phosphate. Second, the mitochondrial outer membrane enzyme glycerol-3-phosphate acyltransferase esterifies an acyl-group to the sn-1 position of sn-glycerol 3-phosphate to form 1-acyl-sn-glycerol 3-phosphate (lysophosphatidic acid or LPA). Third, the enzyme 1-acyl-sn-glycerol-3-phosphate acyltransferase converts LPA into phosphatidic acid (PA or 1,2-diacyl-sn-glycerol 3-phosphate) by esterifying an acyl-group to the sn-2 position of the glycerol backbone. PA is then transferred to the inner mitochondrial membrane to continue cardiolipin synthesis. Fourth, magnesium-dependent phosphatidate cytidylyltransferase catalyzes the conversion of PA into CDP-diacylglycerol. Fifth, CDP-diacylglycerol--glycerol-3-phosphate 3-phosphatidyltransferase synthesizes phosphatidylglycerophosphate (PGP). Sixth, phosphatidylglycerophosphatase and protein-tyrosine phosphatase dephosphorylates PGP to form phosphatidylglycerol (PG). Last, cardiolipin synthase catalyzes the synthesis of cardiolipin by transferring a phosphatidyl group from a second CDP-diacylglycerol to PG. It requires a divalent metal cation cofactor.

Reactions among these elements
1. Dihydroxyacetone phosphate + NADH => Glycerol 3-phosphate + NAD; catalysed by Glycerol-3-phosphate dehydrogenase [NAD(+)], cytoplasmic (GPD1)

Proteins
Glycerol-3-phosphate dehydrogenase [NAD(+)], cytoplasmic (GPD1, P21695); 1-Acyl-sn-glycerol-3-phosphate acyltransferase epsilon (AGPAT5, Q9NUQ2); Phosphatidate cytidylyltransferase 2 (CDS2, O95674); CDP-diacylglycerol--glycerol-3-phosphate 3-phosphatidyltransferase, mitochondrial (PGS1, Q32NB8); Phosphatidylglycerophosphatase and protein-tyrosine phosphatase 1 (PTPMT1, Q8WUK0); Cardiolipin synthase (CRLS1, Q9UJA2); Glycerol-3-phosphate acyltransferase

Genes in the diagram
GPAM

Metabolites
CDP-DG(i-18:0/a-25:0); Coenzyme A; Cytidine monophosphate; Cytidine triphosphate; Dihydroxyacetone phosphate; Glycerol 3-phosphate; Hydrogen Ion; NAD; NADH; PG(16:0/16:0); Phosphate; Pyrophosphate; Stearoyl-CoA; Tridecanoyl-CoA; Water

References
PMID 16678169, PMID 21173190, PMID 22409430, PMID 16460752, PMID 24549054, PMID 7772607, PMID 14702039, PMID 17974005